gapfilled (petemeng/metagenomics-best-practices): Alternate Carbon and Nitrogen source, Dipeptide Metabolism
Organism: an organism or community that the file does not name
13 reactions and 2 genes.
The model file names no subsystems; reactions are grouped by the subsystem or pathway that their identifiers have in BiGG, VMH, KEGG or MetaCyc, so a group may be only a fragment of its pathway.

1. Aminopeptidase  Ala His
   L alaninylhistidine + H2O → L-Alanine + L-Histidine  (cytosol)
   Genes: SGB_002__k141_21507_84 or SGB_002__k141_23338_43

2. Aminopeptidase  Ala Leu
   L alaninylleucine + H2O → L-Alanine + L-Leucine  (cytosol)
   Genes: SGB_002__k141_21507_84 or SGB_002__k141_23338_43

3. Hydrolysis of Leucylleucine in the small intestine for cellular uptake, EC 3.4.13
   H2O + Leucylleucine ⇌ 2 L-Leucine  (cytosol)
   Genes: SGB_002__k141_21507_84 or SGB_002__k141_23338_43

4. Aminopeptidase  Ala Thr
   L alaninylthreonine + H2O → L-Alanine + L-Threonine  (cytosol)
   Genes: SGB_002__k141_21507_84 or SGB_002__k141_23338_43

5. Aminopeptidase  Ala Trp
   L alaninyltryptophan + H2O → L-Alanine + L-Tryptophan  (cytosol)
   Genes: SGB_002__k141_21507_84 or SGB_002__k141_23338_43

6. Aminopeptidase  Gly Gln
   L glycinylglutamine + H2O → L-Glutamine + Glycine  (cytosol)
   Genes: SGB_002__k141_21507_84 or SGB_002__k141_23338_43

7. Aminopeptidase  Gly Glu
   L glycinylglutamate + H2O → L-Glutamate + Glycine  (cytosol)
   Genes: SGB_002__k141_21507_84 or SGB_002__k141_23338_43

8. Aminopeptidase  Gly Met
   L Glycinylmethionine + H2O → Glycine + L-Methionine  (cytosol)
   Genes: SGB_002__k141_21507_84 or SGB_002__k141_23338_43

9. Aminopeptidase  Gly Ser
   L glycinylserine + H2O → Glycine + L-Serine  (cytosol)
   Genes: SGB_002__k141_21507_84 or SGB_002__k141_23338_43

10. Aminopeptidase  His Gly
   H2O + L histidinylglycine → Glycine + L-Histidine  (cytosol)
   Genes: SGB_002__k141_21507_84 or SGB_002__k141_23338_43

11. Aminopeptidase  His His
   H2O + L histidinylhistidine → 2 L-Histidine  (cytosol)
   Genes: SGB_002__k141_21507_84 or SGB_002__k141_23338_43

12. Hydrolysis of glycylycine for uptake
   Glycylglycine + H2O → 2 Glycine  (cytosol)
   Genes: SGB_002__k141_21507_84 or SGB_002__k141_23338_43

13. Hydrolysis of glycylphenylalanine, EC 3.4.11.2
   Glycylphenylalanine + H2O → Glycine + L-Phenylalanine  (cytosol)
   Genes: SGB_002__k141_21507_84 or SGB_002__k141_23338_43

Genes: SGB_002__k141_21507_84, SGB_002__k141_23338_43